Limonene and pinene degradation in Kitasatospora setae (strain ATCC 33774 / DSM 43861 / JCM 3304 / KCC A-0304 / NBRC 14216 / KM-6054)
Subsystem of Path2Models BMID000000141454, a genome-scale metabolic model of Kitasatospora setae (strain ATCC 33774 / DSM 43861 / JCM 3304 / KCC A-0304 / NBRC 14216 / KM-6054). It holds 2 reactions and 4 genes.
The model assigns no subsystems; reactions are grouped by the KEGG pathway of their KEGG reaction, so a group may be only a fragment of its pathway. Arrows are two-way because the pipeline did not curate directions.

1. trans-2-Methyl-5-isopropylhexa-2,5-dienoyl-CoA hydro-lyase (MNXR4971_i), EC 4.2.1.17
   3-Hydroxy-2,6-dimethyl-5-methylene-heptanoyl-CoA <=> trans-2-Methyl-5-isopropylhexa-2,5-dienoyl-CoA + H2O  (intracellular)
   Genes: KSE_16740 or KSE_18890 or KSE_61760 or KSE_61770

2. cis-2-Methyl-5-isopropylhexa-2,5-dienoyl-CoA hydro-lyase (MNXR1023_i), EC 4.2.1.17
   3-Hydroxy-2,6-dimethyl-5-methylene-heptanoyl-CoA <=> cis-2-Methyl-5-isopropylhexa-2,5-dienoyl-CoA + H2O  (intracellular)
   Genes: KSE_16740 or KSE_18890 or KSE_61760 or KSE_61770